AGORA2 Shigella flexneri CDC 796 83: Methionine and cysteine metabolism
Organism: Shigella flexneri CDC 796 83
19 reactions and 21 genes.

- 5 Methyltetrahydropteroyltri L glutamate + S-Adenosyl-L-homocysteine + H+ <-> S-Adenosyl-L-methionine + Tetrahydropteroyltri L glutamate in the cytosol. Methyltransferase (EC 2.1.1.-), encoded by SGF_RS14200.
- S-Adenosyl-L-homocysteine + H2O <-> Adenine + S-Ribosyl-L-homocysteine in the cytosol. S-adenosylhomocysteine nucleosidase reversible (EC 3.2.2.9), encoded by SGF_RS15845 and SGF_RS15845.
- S-Ribosyl-L-homocysteine -> 4,5-dihydroxy-2,3-pentanedione + L-homocysteine in the cytosol. S-ribosylhomocysteine cleavage enzyme (EC 4.4.1.21), encoded by SGF_RS15485.
- L-homocysteine + L-serine -> L-cystathionine + H2O in the cytosol. Cystathionine Beta-Synthase (EC 4.2.1.22), encoded by 945360.3.2633_5.peg or 945360.3.2641_7.peg.
- L-cystathionine + H2O -> L-homocysteine + Ammonium + Pyruvate in the cytosol. cystathionine b-lyase (EC 4.4.1.8), encoded by 945360.3.317_18.peg.
- 5-Methyltetrahydrofolate + L-homocysteine -> H+ + L-methionine + 5,6,7,8-Tetrahydrofolate in the cytosol. Methionine Synthase (EC 2.1.1.13), encoded by 945360.3.673.peg or 945360.3.674.peg.
- ATP + H2O + L-methionine -> S-Adenosyl-L-methionine + phosphate + Diphosphate in the cytosol. Methionine Adenosyltransferase (EC 2.5.1.6), encoded by SGF_RS06530.
- L-Methionine Sulfoxide + Reduced thioredoxin <-> H2O + L-methionine + Oxidized thioredoxin in the cytosol. L-methionine-S-oxide reductase, reversible (EC 1.8.4.13, 1.8.4.14), encoded by SGF_RS10440.
- O-Acetyl-L-serine + Reduced thioredoxin + thiosulfate(2-) <-> Acetate + L-cysteine + H+ + Sulfite + Oxidized thioredoxin in the cytosol. cysteine synthase (Thiosulfate) (EC 2.5.1.47), encoded by SGF_RS09725.
- L-cysteine + H2O -> Hydrogen sulfide + Ammonium + Pyruvate in the cytosol. Cysteine Desulfhydrase (EC 4.4.1.1), encoded by SGF_RS19660.
- O-Acetyl-L-serine + Hydrogen sulfide -> Acetate + L-cysteine + H+ in the cytosol. cysteine synthase (EC 2.5.1.47), encoded by 945360.3.2633_5.peg or 945360.3.2641_7.peg.
- O-Acetyl-L-homoserine + L-cysteine -> Acetate + L-cystathionine + H+ in the cytosol. O-Acetyl-L-homoserine succinate-lyase (adding cysteine) (EC 2.5.1.48), encoded by 945360.3.5009.peg.
- L-cysteine + O-Succinyl-L-homoserine <-> L-cystathionine + H+ + Succinate in the cytosol. O-succinylhomoserine lyase reversible (EC 4.2.99.9), encoded by SGF_RS00175.
- H2O + O-Succinyl-L-homoserine <-> 2-Oxobutanoate + H+ + Ammonium + Succinate in the cytosol. O-succinylhomoserine lyase (elimination), reversible (EC 4.2.99.9), encoded by SGF_RS00175.
- 5 Methyltetrahydropteroyltri L glutamate + L-homocysteine -> L-methionine + Tetrahydropteroyltri L glutamate in the cytosol. 5 methyltetrahydropteroyltriglutamate homocysteine S methyltransferase (EC 2.1.1.14), encoded by 945360.3.1583_18.peg.
- L-homoserine + Succinyl-CoA -> CoA + O-Succinyl-L-homoserine in the cytosol. homoserine O-succinyltransferase (EC 2.3.1.46), encoded by 945360.3.391.peg.
- Phosphoadenosine phosphosulfate + Reduced thioredoxin -> 2 H+ + adenosine 3,5-bismonophosphate(4-) + Sulfite + Oxidized thioredoxin in the cytosol. RE3009C, encoded by SGF_RS03155 and unknown gene.
- Acetyl-CoA + L-serine -> O-Acetyl-L-serine + CoA in the cytosol. Serine acetyltransferase (EC 2.3.1.30), encoded by 945360.3.985_1.peg.
- L-serine -> Ammonium + Pyruvate in the cytosol. L-Serine Ammonia-Lyase Ec:4.3.1.17, encoded by (SGF_RS18980 or SGF_RS03175 or SGF_RS20180) and (SGF_RS18980 or SGF_RS20180 or SGF_RS03175).